Pathway: Microbial metabolism in diverse environments - Lactobacillus acetotolerans
KEGG pathway lae01120
Organism: Lactobacillus acetotolerans (Prokaryotes > Bacteria > Bacilli > Lactobacillus)
Derived from the reference map by orthology, which does not show that the pathway is active here.
Class: Pathway map

Pentose phosphate pathway (Pentose phosphate cycle) (module M00004, complete in this genome)
1. beta-D-Glucose 6-phosphate <=> D-Glucono-1,5-lactone 6-phosphate. beta-D-Glucose 6-phosphate + NADP+ <=> D-Glucono-1,5-lactone 6-phosphate + NADPH + H+ (R02736, EC 1.1.1.363, 1.1.1.49). Catalysed by glucose-6-phosphate 1-dehydrogenase: LBAT_0462. Alternatively: beta-D-Glucose 6-phosphate + NAD+ <=> D-Glucono-1,5-lactone 6-phosphate + NADH + H+ (R10907, EC 1.1.1.363). Catalysed by glucose-6-phosphate 1-dehydrogenase: LBAT_0462.
2. D-Glucono-1,5-lactone 6-phosphate <=> 6-Phospho-D-gluconate. D-Glucono-1,5-lactone 6-phosphate + H2O <=> 6-Phospho-D-gluconate (R02035, EC 3.1.1.31). Catalysed by 6-phosphogluconolactonase: LBAT_1198.
3. 6-Phospho-D-gluconate <=> D-Ribulose 5-phosphate. 6-Phospho-D-gluconate + NADP+ <=> D-Ribulose 5-phosphate + CO2 + NADPH + H+ (R01528, EC 1.1.1.44). Catalysed by 6-phosphogluconate dehydrogenase: LBAT_1649. Alternatively: 6-Phospho-D-gluconate + NAD+ <=> D-Ribulose 5-phosphate + CO2 + NADH + H+ (R10221, EC 1.1.1.343). Catalysed by 6-phosphogluconate dehydrogenase: LBAT_1649.
4. D-Ribulose 5-phosphate <=> D-Xylulose 5-phosphate (R01529, EC 5.1.3.1). Catalysed by ribulose-phosphate 3-epimerase: LBAT_0652.
5. From the product of step 3: D-Ribulose 5-phosphate <=> D-Ribose 5-phosphate. D-Ribose 5-phosphate <=> D-Ribulose 5-phosphate (R01056, EC 5.3.1.6). Catalysed by ribose 5-phosphate isomerase A: LBAT_1252.
6. D-Ribose 5-phosphate + D-Xylulose 5-phosphate <=> Sedoheptulose 7-phosphate + D-Glyceraldehyde 3-phosphate. Sedoheptulose 7-phosphate + D-Glyceraldehyde 3-phosphate <=> D-Ribose 5-phosphate + D-Xylulose 5-phosphate (R01641, EC 2.2.1.1). Catalysed by transketolase: LBAT_1395.
7. Sedoheptulose 7-phosphate + D-Glyceraldehyde 3-phosphate <=> D-Erythrose 4-phosphate + D-Fructose 6-phosphate (R08575, EC 2.2.1.2). Catalysed by transaldolase: LBAT_1396.
8. D-Erythrose 4-phosphate + D-Xylulose 5-phosphate <=> D-Fructose 6-phosphate + D-Glyceraldehyde 3-phosphate. D-Fructose 6-phosphate + D-Glyceraldehyde 3-phosphate <=> D-Erythrose 4-phosphate + D-Xylulose 5-phosphate (R01067, EC 2.2.1.1). Catalysed by transketolase: LBAT_1395.
9. D-Fructose 6-phosphate <=> alpha-D-Glucose 6-phosphate. alpha-D-Glucose 6-phosphate <=> D-Fructose 6-phosphate (R13199, EC 5.3.1.9). Catalysed by glucose-6-phosphate isomerase: LBAT_1072.
10. alpha-D-Glucose 6-phosphate <=> beta-D-Glucose 6-phosphate (R02739, EC 5.3.1.9). Catalysed by glucose-6-phosphate isomerase: LBAT_1072.

Phosphate acetyltransferase-acetate kinase pathway, acetyl-CoA => acetate (module M00579, complete in this genome)
1. Acetyl-CoA <=> Acetyl phosphate. Acetyl-CoA + Orthophosphate <=> CoA + Acetyl phosphate (R00230, EC 2.3.1.8). Catalysed by phosphate acetyltransferase: LBAT_1130.
2. Acetyl phosphate <=> Acetate. ATP + Acetate <=> ADP + Acetyl phosphate (R00315, EC 2.7.2.1). Catalysed by acetate kinase: LBAT_1091.

Reductive pentose phosphate cycle (Calvin cycle) (module M00165, partly present)
1. CO2 + D-Ribulose 1,5-bisphosphate <=> 3-Phospho-D-glycerate. Reaction R00024. No gene is listed for this step.
2. 3-Phospho-D-glycerate <=> 3-Phospho-D-glyceroyl phosphate. ATP + 3-Phospho-D-glycerate <=> ADP + 3-Phospho-D-glyceroyl phosphate (R01512, EC 2.7.2.3). Catalysed by phosphoglycerate kinase: LBAT_1136.
3. 3-Phospho-D-glyceroyl phosphate <=> D-Glyceraldehyde 3-phosphate. D-Glyceraldehyde 3-phosphate + Orthophosphate + NAD+ <=> 3-Phospho-D-glyceroyl phosphate + NADH + H+ (R01061, EC 1.2.1.12). Catalysed by glyceraldehyde 3-phosphate dehydrogenase (phosphorylating): LBAT_1137.
4. D-Glyceraldehyde 3-phosphate <=> Glycerone phosphate (R01015, EC 5.3.1.1). Catalysed by triosephosphate isomerase (TIM): LBAT_1135.
5. D-Glyceraldehyde 3-phosphate + Glycerone phosphate <=> D-Fructose 1,6-bisphosphate. D-Fructose 1,6-bisphosphate <=> Glycerone phosphate + D-Glyceraldehyde 3-phosphate (R01068, EC 4.1.2.13). Catalysed by fructose-bisphosphate aldolase, class II: LBAT_0521.
6. D-Fructose 1,6-bisphosphate <=> D-Fructose 6-phosphate. Reaction R00762. No gene is listed for this step.
7. D-Fructose 6-phosphate + D-Glyceraldehyde 3-phosphate <=> D-Erythrose 4-phosphate + D-Xylulose 5-phosphate. Reaction R01067 (LBAT_1395), as in step 8 of module M00004.
8. D-Erythrose 4-phosphate + Glycerone phosphate <=> Sedoheptulose 1,7-bisphosphate. Sedoheptulose 1,7-bisphosphate <=> Glycerone phosphate + D-Erythrose 4-phosphate (R01829, EC 4.1.2.13). Catalysed by fructose-bisphosphate aldolase, class II: LBAT_0521.
9. From the product of step 7: D-Erythrose 4-phosphate + D-Fructose 6-phosphate <=> Sedoheptulose 7-phosphate + D-Glyceraldehyde 3-phosphate. Reaction R08575 (LBAT_1396), as in step 7 of module M00004.
10. From the product of step 8: Sedoheptulose 1,7-bisphosphate <=> Sedoheptulose 7-phosphate. Reaction R01845. No gene is listed for this step.
11. Sedoheptulose 7-phosphate + D-Glyceraldehyde 3-phosphate <=> D-Ribose 5-phosphate + D-Xylulose 5-phosphate. Reaction R01641 (LBAT_1395), as in step 6 of module M00004.
12. D-Ribose 5-phosphate <=> D-Ribulose 5-phosphate. Reaction R01056 (LBAT_1252), as in step 5 of module M00004.
13. From the product of step 11: D-Xylulose 5-phosphate <=> D-Ribulose 5-phosphate. Reaction R01529 (LBAT_0652), as in step 4 of module M00004.
14. D-Ribulose 5-phosphate <=> D-Ribulose 1,5-bisphosphate. Reaction R01523. No gene is listed for this step.

Further reactions
* Acetyl-CoA <=> Malonyl-CoA. ATP + Acetyl-CoA + HCO3- <=> ADP + Orthophosphate + Malonyl-CoA (R00742, EC 6.4.1.2). Catalysed by acetyl-CoA carboxylase, biotin carboxylase subunit: LBAT_0617; acetyl-CoA carboxylase carboxyl transferase subunit alpha: LBAT_0619; acetyl-CoA carboxylase carboxyl transferase subunit beta: LBAT_0618; acetyl-CoA carboxylase biotin carboxyl carrier protein: LBAT_0615.
* Fumarate <=> (S)-Malate. (S)-Malate <=> Fumarate + H2O (R01082, EC 4.2.1.2). Catalysed by fumarate hydratase, class II: LBAT_0815.
* Acetoacetyl-CoA <=> Acetyl-CoA. 2 Acetyl-CoA <=> CoA + Acetoacetyl-CoA (R00238, EC 2.3.1.9). Catalysed by acetyl-CoA C-acetyltransferase: LBAT_1229.
* Acetaldehyde <=> Acetyl-CoA. Acetaldehyde + CoA + NAD+ <=> Acetyl-CoA + NADH + H+ (R00228, EC 1.2.1.10). Catalysed by acetaldehyde dehydrogenase / alcohol dehydrogenase: LBAT_1353.
* Pyruvate <=> Phosphoenolpyruvate. ATP + Pyruvate + H2O <=> AMP + Phosphoenolpyruvate + Orthophosphate (R00199, EC 2.7.9.2). Catalysed by pyruvate, water dikinase: LBAT_0772.
* 5-Oxopentanoate <=> Glutarate. 5-Oxopentanoate + NAD+ + H2O <=> Glutarate + NADH + H+ (R02401, EC 1.2.1.20). Catalysed by succinate-semialdehyde dehydrogenase / glutarate-semialdehyde dehydrogenase: LBAT_1363.
* Glycine <=> L-Serine. 5,10-Methylenetetrahydrofolate + Glycine + H2O <=> Tetrahydrofolate + L-Serine (R00945, EC 2.1.2.1). Catalysed by glycine hydroxymethyltransferase: LBAT_0323.
* D-Glycerate <=> 2-Phospho-D-glycerate. D-Glycerate + ATP <=> 2-Phospho-D-glycerate + ADP (R08572, EC 2.7.1.165). Catalysed by glycerate 2-kinase: LBAT_1103.
* 2-Phospho-D-glycerate <=> Phosphoenolpyruvate. 2-Phospho-D-glycerate <=> Phosphoenolpyruvate + H2O (R00658, EC 4.2.1.11). Catalysed by enolase 1/2/3: LBAT_0723, LBAT_1573.
* Formate + Tetrahydrofolate <=> 10-Formyltetrahydrofolate. Tetrahydrofolate + Formate + ATP <=> ADP + Orthophosphate + 10-Formyltetrahydrofolate (R00943, EC 6.3.4.3). Catalysed by formate--tetrahydrofolate ligase: LBAT_0889.
* 10-Formyltetrahydrofolate <=> 5,10-Methenyltetrahydrofolate. 5,10-Methenyltetrahydrofolate + H2O <=> 10-Formyltetrahydrofolate + H+ (R01655, EC 3.5.4.9). Catalysed by methylenetetrahydrofolate dehydrogenase (NADP+) / methenyltetrahydrofolate cyclohydrolase: LBAT_0635.
* 5,10-Methenyltetrahydrofolate <=> 5,10-Methylenetetrahydrofolate. 5,10-Methylenetetrahydrofolate + NADP+ <=> 5,10-Methenyltetrahydrofolate + NADPH (R01220, EC 1.5.1.5). Catalysed by methylenetetrahydrofolate dehydrogenase (NADP+) / methenyltetrahydrofolate cyclohydrolase: LBAT_0635.
* Ascorbate <=> L-Ascorbate 6-phosphate. Protein N(pi)-phospho-L-histidine + Ascorbate <=> Protein histidine + L-Ascorbate 6-phosphate (R07671, EC 2.7.1.194). Catalysed by ascorbate PTS system EIIC component: LBAT_1397.
* D-Fructose 6-phosphate <=> D-Fructose 1,6-bisphosphate. ATP + D-Fructose 6-phosphate <=> ADP + D-Fructose 1,6-bisphosphate (R00756, EC 2.7.1.11). Catalysed by 6-phosphofructokinase 1: LBAT_0945.
* Pyruvate <=> Phosphoenolpyruvate. ATP + Pyruvate <=> ADP + Phosphoenolpyruvate (R00200, EC 2.7.1.40). Catalysed by pyruvate kinase: LBAT_0944.
* Succinate semialdehyde <=> Succinate. Succinate semialdehyde + NAD+ + H2O <=> Succinate + NADH + H+ (R00713, EC 1.2.1.16). Catalysed by succinate-semialdehyde dehydrogenase / glutarate-semialdehyde dehydrogenase: LBAT_1363.
* Succinate semialdehyde <=> Succinate. Succinate semialdehyde + NADP+ + H2O <=> Succinate + NADPH + H+ (R00714, EC 1.2.1.16, 1.2.1.79). Catalysed by succinate-semialdehyde dehydrogenase / glutarate-semialdehyde dehydrogenase: LBAT_1363.
* D-Fructose 6-phosphate <=> D-Erythrose 4-phosphate. D-Fructose 6-phosphate + Orthophosphate <=> Acetyl phosphate + D-Erythrose 4-phosphate + H2O (R00761, EC 4.1.2.22). Catalysed by xylulose-5-phosphate/fructose-6-phosphate phosphoketolase: LBAT_1245.
* D-Ribose 5-phosphate <=> 5-Phospho-alpha-D-ribose 1-diphosphate. ATP + D-Ribose 5-phosphate <=> AMP + 5-Phospho-alpha-D-ribose 1-diphosphate (R01049, EC 2.7.6.1). Catalysed by ribose-phosphate pyrophosphokinase: LBAT_0150, LBAT_0265.
* L-Serine <=> 5,10-Methylenetetrahydromethanopterin. L-Serine + 5,6,7,8-Tetrahydromethanopterin <=> 5,10-Methylenetetrahydromethanopterin + Glycine + H2O (R09099, EC 2.1.2.1). Catalysed by glycine hydroxymethyltransferase: LBAT_0323.
* 2-Phospho-D-glycerate <=> 3-Phospho-D-glycerate (R01518, EC 5.4.2.11). Catalysed by 2,3-bisphosphoglycerate-dependent phosphoglycerate mutase: LBAT_0215, LBAT_0395.
* alpha-D-Glucose 6-phosphate <=> beta-D-Fructose 6-phosphate (R02740, EC 5.3.1.9). Catalysed by glucose-6-phosphate isomerase: LBAT_1072.
* D-Gluconic acid <=> 6-Phospho-D-gluconate. ATP + D-Gluconic acid <=> ADP + 6-Phospho-D-gluconate (R01737, EC 2.7.1.12). Catalysed by gluconokinase: LBAT_0421.
* Ammonia <=> L-Glutamine. ATP + L-Glutamate + Ammonia <=> ADP + Orthophosphate + L-Glutamine (R00253, EC 6.3.1.2). Catalysed by glutamine synthetase: LBAT_0577.
* 3'-Phosphoadenylyl sulfate <=> Adenylyl sulfate. 3'-Phosphoadenylyl sulfate + H2O <=> Adenylyl sulfate + Orthophosphate (R00508, EC 3.1.3.7). Catalysed by bifunctional oligoribonuclease and PAP phosphatase NrnA: LBAT_0464.
* D-Glucose 1-phosphate <=> UDP-glucose. UTP + D-Glucose 1-phosphate <=> Diphosphate + UDP-glucose (R00289, EC 2.7.7.9). Catalysed by UTP--glucose-1-phosphate uridylyltransferase: LBAT_1230.
* (R)-Lactate <=> Pyruvate. (R)-Lactate + NAD+ <=> Pyruvate + NADH + H+ (R00704, EC 1.1.1.28). Catalysed by D-lactate dehydrogenase: LBAT_0067, LBAT_1271.
* Ethanol <=> Acetaldehyde. Ethanol + NAD+ <=> Acetaldehyde + NADH + H+ (R00754, EC 1.1.1.1). Catalysed by acetaldehyde dehydrogenase / alcohol dehydrogenase: LBAT_1353.
* D-Fructose 1-phosphate <=> Glycerone phosphate. D-Fructose 1-phosphate <=> Glycerone phosphate + D-Glyceraldehyde (R02568, EC 4.1.2.13). Catalysed by fructose-bisphosphate aldolase, class II: LBAT_0521.
* D-Glucose 1-phosphate <=> alpha-D-Glucose 6-phosphate (R00959, EC 5.4.2.2). Catalysed by phosphoglucomutase: LBAT_1151.
* Butanal <=> Butanoyl-CoA. Butanal + CoA + NAD+ <=> Butanoyl-CoA + NADH + H+ (R01172, EC 1.2.1.10). Catalysed by acetaldehyde dehydrogenase / alcohol dehydrogenase: LBAT_1353.
* Benzoyl phosphate <=> Benzoate. Benzoyl phosphate + H2O <=> Benzoate + Orthophosphate (R01421, EC 3.6.1.7). Catalysed by acylphosphatase: LBAT_0559.
* (S)-Lactate <=> Pyruvate. (S)-Lactate + NAD+ <=> Pyruvate + NADH + H+ (R00703, EC 1.1.1.27). Catalysed by L-lactate dehydrogenase: LBAT_0335, LBAT_0566, LBAT_0817.
* (S)-Lactate <=> (S)-Malate. (S)-Malate <=> (S)-Lactate + CO2 (R11074, EC 4.1.1.101). Catalysed by malolactic enzyme: LBAT_0400.
* N-Succinyl-LL-2,6-diaminoheptanedioate <=> LL-2,6-Diaminoheptanedioate. N-Succinyl-LL-2,6-diaminoheptanedioate + H2O <=> Succinate + LL-2,6-Diaminoheptanedioate (R02734, EC 3.5.1.18). Catalysed by succinyl-diaminopimelate desuccinylase: LBAT_0809.
* L-Fuculose 1-phosphate <=> (S)-Lactaldehyde + Glycerone phosphate. L-Fuculose 1-phosphate <=> Glycerone phosphate + (S)-Lactaldehyde (R02262, EC 4.1.2.17). Catalysed by L-fuculose-phosphate aldolase: LBAT_0306, LBAT_0310.
* D-Fructose <=> D-Fructose 1-phosphate. Protein N(pi)-phospho-L-histidine + D-Fructose <=> Protein histidine + D-Fructose 1-phosphate (R03232, EC 2.7.1.202). Catalysed by fructose PTS system EIIA component: LBAT_0787; fructose PTS system EIIB component: LBAT_0788; fructose PTS system EIIBC or EIIC component: LBAT_0789, LBAT_1437.
* 2-Carboxy-2,5-dihydro-5-oxofuran-2-acetate <=> 2-Oxo-2,3-dihydrofuran-5-acetate. 2-Carboxy-2,5-dihydro-5-oxofuran-2-acetate <=> 2-Oxo-2,3-dihydrofuran-5-acetate + CO2 (R03470, EC 4.1.1.44). Catalysed by 4-carboxymuconolactone decarboxylase: LBAT_0589, LBAT_1513.
* trans-3-Chloro-2-propene-1-ol <=> trans-3-Chloroallyl aldehyde. trans-3-Chloro-2-propene-1-ol + NAD+ <=> trans-3-Chloroallyl aldehyde + NADH + H+ (R05233, EC 1.1.1.1). Catalysed by acetaldehyde dehydrogenase / alcohol dehydrogenase: LBAT_1353.
* cis-3-Chloro-2-propene-1-ol <=> cis-3-Chloroallyl aldehyde. cis-3-Chloro-2-propene-1-ol + NAD+ <=> cis-3-Chloroallyl aldehyde + NADH + H+ (R05234, EC 1.1.1.1). Catalysed by acetaldehyde dehydrogenase / alcohol dehydrogenase: LBAT_1353.
* Lactoyl-CoA <=> (S)-Lactate. Lactoyl-CoA + Acetate <=> (S)-Lactate + Acetyl-CoA (R05508, EC 2.8.3.1). Catalysed by propionate CoA-transferase: LBAT_0280.
* 1-Hydroxymethylnaphthalene <=> 1-Naphthaldehyde. 1-Hydroxymethylnaphthalene + NAD+ <=> 1-Naphthaldehyde + NADH + H+ (R06917, EC 1.1.1.1). Catalysed by acetaldehyde dehydrogenase / alcohol dehydrogenase: LBAT_1353.
* (2-Naphthyl)methanol <=> 2-Naphthaldehyde. (2-Naphthyl)methanol + NAD+ <=> 2-Naphthaldehyde + NADH + H+ (R06927, EC 1.1.1.1). Catalysed by acetaldehyde dehydrogenase / alcohol dehydrogenase: LBAT_1353.
* scyllo-Inositol <=> 2,4,6/3,5-Pentahydroxycyclohexanone. scyllo-Inositol + NADP+ <=> 2,4,6/3,5-Pentahydroxycyclohexanone + NADPH + H+ (R09954, EC 1.1.1.-). Catalysed by scyllo-inositol 2-dehydrogenase (NADP+): LBAT_0213.

Modules complete in this genome
* Pentose phosphate pathway (Pentose phosphate cycle) (M00004)
* Pentose phosphate pathway, oxidative phase, glucose-6P => ribulose-5P (M00006)
* Pentose phosphate pathway, non-oxidative phase, fructose-6P => ribose-5P (M00007)
* Phosphate acetyltransferase-acetate kinase pathway, acetyl-CoA => acetate (M00579)
